SRR9275004.asm1 (Gibbons-Lab/2021_microbiome_course_data): Glycine, serine and threonine metabolism
Organism: an organism or community that the file does not name
8 reactions and 8 genes.
The model file names no subsystems; reactions are grouped by the subsystem or pathway that their identifiers have in BiGG, VMH, KEGG or MetaCyc, so a group may be only a fragment of its pathway.

1. CHOLD3
   Choline + NADP+ -> Betaine aldehyde + H+ + NADPH  (cytosol)
   Genes: k141_71_154 or k141_71_63

2. BEF
   Betaine aldehyde + FAD + H2O -> FADH2 + Glycine betaine + H+  (cytosol)

3. DABAAT, EC 2.6.1.76
   L-2,4-Diaminobutanoate + 2-Oxoglutarate + H+ -> L-Aspartate 4-semialdehyde + L-Glutamate  (cytosol)
   Genes: k141_49_19

4. Glycine-cleavage complex, EC 1.4.4.2
   Glycine + H+ + Lipoylprotein S2X -> S Aminomethyldihydrolipoylprotein CH6NS2X + CO2  (cytosol)
   Genes: k141_70_17 or (k141_70_17 and k141_71_108)

5. 2-Oxobutanoate dehydrogenase, cytosolic
   2-Oxobutanoate + CoA + NAD+ -> CO2 + NADH + Propanoyl-CoA  (cytosol)
   Genes: k141_28_116 or k141_71_108

6. SERDA
   L-Serine -> 2-aminoprop-2-enoate + H2O + H+  (cytosol)
   Genes: k141_28_60

7. APDH
   2-aminoprop-2-enoate + H2O + H+ -> Ammonium + Pyruvate  (cytosol)

8. L-serine ammonia-lyase, EC 4.3.1.15, 4.3.1.17, 4.3.1.19
   L-Serine -> H+ + Ammonia + Pyruvate  (cytosol)
   Genes: k141_4_2

Genes: k141_71_154, k141_71_63, k141_49_19, k141_70_17, k141_71_108, k141_28_116, k141_28_60, k141_4_2